Naphthalene degradation - Sphingopyxis sp. OPL5
KEGG pathway spog00626
Organism: Sphingopyxis sp. OPL5 (Prokaryotes > Bacteria > Alphaproteobacteria > Sphingopyxis)
Genes are placed on KEGG's reference pathway by orthology. The organism may not use every step.
Only part of this genome's gene assignments is listed here.
Class: Metabolism > Xenobiotics biodegradation and metabolism

Reactions:
  1-Hydroxymethylnaphthalene => 1-Naphthaldehyde. 1-Hydroxymethylnaphthalene + NAD+ <=> 1-Naphthaldehyde + NADH + H+ (R06917, EC 1.1.1.1). Catalysed by S-(hydroxymethyl)glutathione dehydrogenase / alcohol dehydrogenase: EEB18_015400.
  (2-Naphthyl)methanol => 2-Naphthaldehyde. (2-Naphthyl)methanol + NAD+ <=> 2-Naphthaldehyde + NADH + H+ (R06927, EC 1.1.1.1). Catalysed by S-(hydroxymethyl)glutathione dehydrogenase / alcohol dehydrogenase: EEB18_015400.
